45851.0 (lanl/friendlyNets): Pentose phosphate pathway
Organism: Eshraghiella crossota
8 reactions and 7 genes.
The model file names no subsystems; reactions are grouped by the subsystem or pathway that their identifiers have in BiGG, VMH, KEGG or MetaCyc, so a group may be only a fragment of its pathway.

1. 2-Deoxy-D-ribose 1-phosphate 1,5-phosphomutase, EC 5.4.2.7
   deoxyribose-1-phosphate ⇌ deoxyribose-5-phosphate  (cytosol)
   Genes: NQ527_RS07170

2. 2-deoxy-D-ribose-5-phosphate acetaldehyde-lyase (D-glyceraldehyde-3-phosphate-forming), EC 4.1.2.4
   deoxyribose-5-phosphate ⇌ Acetaldehyde + Glyceraldehyde3-phosphate  (cytosol)
   Genes: deoC

3. Sedoheptulose-7-phosphate:D-glyceraldehyde-3-phosphate glycolaldehyde transferase, EC 2.2.1.1
   Sedoheptulose7-phosphate + Glyceraldehyde3-phosphate ⇌ ribose-5-phosphate + D-Xylulose5-phosphate  (cytosol)
   Genes: tkt

4. D-ribose-5-phosphate aldose-ketose-isomerase, EC 5.3.1.6
   ribose-5-phosphate ⇌ D-Ribulose5-phosphate  (cytosol)
   Genes: rpiB

5. D-Ribulose-5-phosphate 3-epimerase, EC 5.1.3.1
   D-Ribulose5-phosphate ⇌ D-Xylulose5-phosphate  (cytosol)
   Genes: rpe

6. ATP:D-ribose-5-phosphate diphosphotransferase, EC 2.7.6.1
   ATP + ribose-5-phosphate ⇌ AMP + H+ + PRPP  (cytosol)
   Genes: NQ527_RS06210 or WP_040331621.1

7. D-Ribose 1,5-phosphomutase, EC 5.4.2.2, 5.4.2.7
   Ribose 1-phosphate ⇌ ribose-5-phosphate  (cytosol)
   Genes: NQ527_RS07170

8. sedoheptulose-7-phosphate:D-glyceraldehyde-3-phosphate glyceronetransferase, EC 2.2.1.2
   D-fructose-6-phosphate + D-Erythrose4-phosphate → Glyceraldehyde3-phosphate + Sedoheptulose7-phosphate  (cytosol)